Cardiolipin Biosynthesis CL(20:3(11Z,14Z,17Z)/22:5(4Z,7Z,10Z,13Z,16Z)/22:5(7Z,10Z,13Z,16Z,19Z)/22:6(4Z,7Z,10Z,13Z,16Z,19Z)) (SMP0253891)

Organism: Homo sapiens
Category: Metabolite Pathway / Metabolic

Description:
Cardiolipin (CL) is an important component of the inner mitochondrial membrane where it constitutes about 20% of the total lipid composition. It is essential for the optimal function of numerous enzymes that are involved in mitochondrial energy metabolism (Wikipedia). Cardiolipin biosynthesis occurs mainly in the mitochondria, but there also exists an alternative synthesis route for CDP-diacylglycerol that takes place in the endoplasmic reticulum. This second route may supplement this pathway. All membrane-localized enzymes are coloured dark green in the image. First, dihydroxyacetone phosphate (or glycerone phosphate) from glycolysis is used by the cytosolic enzyme glycerol-3-phosphate dehydrogenase [NAD(+)] to synthesize sn-glycerol 3-phosphate. Second, the mitochondrial outer membrane enzyme glycerol-3-phosphate acyltransferase esterifies an acyl-group to the sn-1 position of sn-glycerol 3-phosphate to form 1-acyl-sn-glycerol 3-phosphate (lysophosphatidic acid or LPA). Third, the enzyme 1-acyl-sn-glycerol-3-phosphate acyltransferase converts LPA into phosphatidic acid (PA or 1,2-diacyl-sn-glycerol 3-phosphate) by esterifying an acyl-group to the sn-2 position of the glycerol backbone. PA is then transferred to the inner mitochondrial membrane to continue cardiolipin synthesis. Fourth, magnesium-dependent phosphatidate cytidylyltransferase catalyzes the conversion of PA into CDP-diacylglycerol. Fifth, CDP-diacylglycerol--glycerol-3-phosphate 3-phosphatidyltransferase synthesizes phosphatidylglycerophosphate (PGP). Sixth, phosphatidylglycerophosphatase and protein-tyrosine phosphatase dephosphorylates PGP to form phosphatidylglycerol (PG). Last, cardiolipin synthase catalyzes the synthesis of cardiolipin by transferring a phosphatidyl group from a second CDP-diacylglycerol to PG. It requires a divalent metal cation cofactor.

Proteins:
Glycerol-3-phosphate dehydrogenase [NAD(+)], cytoplasmic (GPD1, P21695); 1-Acyl-sn-glycerol-3-phosphate acyltransferase epsilon (AGPAT5, Q9NUQ2); Phosphatidate cytidylyltransferase 2 (CDS2, O95674); CDP-diacylglycerol--glycerol-3-phosphate 3-phosphatidyltransferase, mitochondrial (PGS1, Q32NB8); Phosphatidylglycerophosphatase and protein-tyrosine phosphatase 1 (PTPMT1, Q8WUK0); Cardiolipin synthase (CRLS1, Q9UJA2); Glycerol-3-phosphate acyltransferase

Genes in the diagram:
GPAM

Metabolites:
CDP-DG(22:5(7Z,10Z,13Z,16Z,19Z)/22:6(4Z,7Z,10Z,13Z,16Z,19Z)); Coenzyme A; Cytidine monophosphate; Cytidine triphosphate; Dihydroxyacetone phosphate; Eicosatrienoyl-CoA; Glycerol 3-phosphate; Hydrogen Ion; NAD; NADH; Osbondoyl-CoA; PG(16:0/16:0); Phosphate; Pyrophosphate; Water

Reactions among these elements:
1. Dihydroxyacetone phosphate + NADH => Glycerol 3-phosphate + NAD; catalysed by Glycerol-3-phosphate dehydrogenase [NAD(+)], cytoplasmic (GPD1)

References:
PMID 16678169, PMID 21173190, PMID 22409430, PMID 16460752, PMID 24549054, PMID 7772607, PMID 14702039, PMID 17974005